# Cardiolipin Biosynthesis CL(a-13:0/i-18:0/i-16:0/18:2(9Z,11Z)) (SMP0047369, PW048275)

Organism: Homo sapiens
Category: Disease

## Description
Cardiolipin (CL) is an important component of the inner mitochondrial membrane where it constitutes about 20% of the total lipid composition. It is essential for the optimal function of numerous enzymes that are involved in mitochondrial energy metabolism. (Wikipedia) Cardiolipin biosynthesis occurs mainly in the mitochondria, but there also exists an alternative synthesis route for CDP-diacylglycerol that takes place in the endoplasmic reticulum. This second route may supplement this pathway. All membrane-localized enzymes are coloured dark green in the image. First, dihydroxyacetone phosphate (or glycerone phosphate) from glycolysis is used by the cytosolic enzyme glycerol-3-phosphate dehydrogenase [NAD(+)] to synthesize sn-glycerol 3-phosphate. Second, the mitochondrial outer membrane enzyme glycerol-3-phosphate acyltransferase esterifies an acyl-group to the sn-1 position of sn-glycerol 3-phosphate to form 1-acyl-sn-glycerol 3-phosphate (lysophosphatidic acid or LPA). Third, the enzyme 1-acyl-sn-glycerol-3-phosphate acyltransferase converts LPA into phosphatidic acid (PA or 1,2-diacyl-sn-glycerol 3-phosphate) by esterifying an acyl-group to the sn-2 position of the glycerol backbone. PA is then transferred to the inner mitochondrial membrane to continue cardiolipin synthesis. Fourth, magnesium-dependent phosphatidate cytidylyltransferase catalyzes the conversion of PA into CDP-diacylglycerol. Fifth, CDP-diacylglycerol--glycerol-3-phosphate 3-phosphatidyltransferase synthesizes phosphatidylglycerophosphate (PGP). Sixth, phosphatidylglycerophosphatase and protein-tyrosine phosphatase dephosphorylates PGP to form phosphatidylglycerol (PG). Last, cardiolipin synthase catalyzes the synthesis of cardiolipin by transferring a phosphatidyl group from a second CDP-diacylglycerol to PG. It requires a divalent metal cation cofactor. Newly synthesized cardiolipins undergo remodeling, a process carried out by the enzyme tafazzin. A mutated tafazzin gene disrupts this post-synthetic remodeling and causes Barth syndrome (BTHS), an X-linked human disease (PMID: 16973164). BTHS patients seem to lack acyl specificity and consequently, many potential cardiolipin species can exist (PMID: 16226238).

## Steps
1. NADH + Dihydroxyacetone phosphate + Hydrogen Ion => NAD + Glycerol 3-phosphate; catalysed by Glycerol-3-phosphate dehydrogenase [NAD(+)], cytoplasmic (GPD1)
2. Anteisotridecanoyl-CoA + Glycerol 3-phosphate => Coenzyme A + LPA(a-13:0/0:0); catalysed by Glycerol-3-phosphate acyltransferase 1, mitochondrial (GPAM)
3. Isooctadecanoyl-CoA + LPA(a-13:0/0:0) => Coenzyme A + PA(a-13:0/i-18:0); catalysed by 1-acyl-sn-glycerol-3-phosphate acyltransferase epsilon (AGPAT5)
4. Cytidine triphosphate + PA(a-13:0/i-18:0) => CDP-DG(a-13:0/i-18:0) + Pyrophosphate; catalysed by Phosphatidate cytidylyltransferase 2 (CDS2); EC 2.7.7.41
5. CDP-DG(a-13:0/i-18:0) + Glycerol 3-phosphate => Cytidine monophosphate + PGP(a-13:0/i-18:0); catalysed by CDP-diacylglycerol--glycerol-3-phosphate 3-phosphatidyltransferase, mitochondrial (PGS1); EC 2.7.8.5
6. Water + PGP(a-13:0/i-18:0) => PG(a-13:0/i-18:0) + Phosphate; catalysed by Phosphatidylglycerophosphatase and protein-tyrosine phosphatase 1 (PTPMT1)
7. PG(a-13:0/i-18:0) + CDP-DG(i-16:0/18:2(9Z,11Z)) => Cytidine monophosphate + CL(a-13:0/i-18:0/i-16:0/18:2(9Z,11Z)); catalysed by Cardiolipin synthase (CRLS1)

## Linked pathways
Glycolysis via Dihydroxyacetone phosphate

## Proteins
Phosphatidate cytidylyltransferase 2 (CDS2, O95674); Cardiolipin synthase (CRLS1, Q9UJA2); CDP-diacylglycerol--glycerol-3-phosphate 3-phosphatidyltransferase, mitochondrial (PGS1, Q32NB8); Glycerol-3-phosphate acyltransferase 1, mitochondrial (GPAM, Q9HCL2); Glycerol-3-phosphate dehydrogenase [NAD(+)], cytoplasmic (GPD1, P21695); Phosphatidylglycerophosphatase and protein-tyrosine phosphatase 1 (PTPMT1, Q8WUK0); 1-acyl-sn-glycerol-3-phosphate acyltransferase epsilon (AGPAT5, Q9NUQ2)

## Metabolites
Anteisotridecanoyl-CoA; CDP-DG(a-13:0/i-18:0); CDP-DG(i-16:0/18:2(9Z,11Z)); CL(a-13:0/i-18:0/i-16:0/18:2(9Z,11Z)); Coenzyme A; Cytidine monophosphate; Cytidine triphosphate; Dihydroxyacetone phosphate; Glycerol 3-phosphate; Hydrogen Ion; Isooctadecanoyl-CoA; LPA(a-13:0/0:0); NAD; NADH; PA(a-13:0/i-18:0); PG(a-13:0/i-18:0); PGP(a-13:0/i-18:0); Phosphate; Pyrophosphate; Water

## References
PMID 16678169, PMID 21173190, PMID 22409430, PMID 18238778, PMID 16460752, PMID 24549054, PMID 7772607, PMID 14702039, PMID 17974005